Glycerophospholipid metabolism in an organism or community that the file does not name
Subsystem of SRR9220043.asm1 (Gibbons-Lab/2021_microbiome_course_data), a genome-scale metabolic model of an organism or community that the file does not name. It holds 88 reactions and 8 genes.
The model file names no subsystems; reactions are grouped by the subsystem or pathway that their identifiers have in BiGG, VMH, KEGG or MetaCyc, so a group may be only a fragment of its pathway.

1. 2-acyl-glycerophospho-ethanolamine acyltransferase (n-C12:0) (2AGPEAT120)
   2-Acyl-sn-glycero-3-phosphoethanolamine (n-C12:0) + ATP + Dodecanoate (n-C12:0) => AMP + Phosphatidylethanolamine (didodecanoyl, n-C12:0) + Diphosphate  (cytosol)
   Genes: k141_26_68

2. 2-acyl-glycerophospho-ethanolamine acyltransferase (n-C14:0) (2AGPEAT140)
   2-Acyl-sn-glycero-3-phosphoethanolamine (n-C14:0) + ATP + Tetradecanoate (n-C14:0) => AMP + Phosphatidylethanolamine (ditetradecanoyl, n-C14:0) + Diphosphate  (cytosol)
   Genes: k141_26_68

3. 2-acyl-glycerophospho-ethanolamine acyltransferase (n-C16:0) (2AGPEAT160), EC 2.3.1.40
   2-Acyl-sn-glycero-3-phosphoethanolamine (n-C16:0) + ATP + Hexadecanoate (n-C16:0) => AMP + Phosphatidylethanolamine (dihexadecanoyl, n-C16:0) + Diphosphate  (cytosol)
   Genes: k141_26_68

4. 2-acyl-glycerophospho-ethanolamine acyltransferase (n-C18:0) (2AGPEAT180), EC 2.3.1.40
   2-Acyl-sn-glycero-3-phosphoethanolamine (n-C18:0) + ATP + Octadecanoate (n-C18:0) => AMP + Phosphatidylethanolamine (dioctadecanoyl, n-C18:0) + Diphosphate  (cytosol)
   Genes: k141_26_68

5. 2-acyl-glycerophospho-ethanolamine acyltransferase (n-C18:1) (2AGPEAT181)
   2-Acyl-sn-glycero-3-phosphoethanolamine (n-C18:1) + ATP + Octadecenoate (n-C18:1) => AMP + Phosphatidylethanolamine (dioctadec-11-enoyl, n-C18:1) + Diphosphate  (cytosol)
   Genes: k141_26_68

6. 2-acyl-glycerophospho-glycerol acyltransferase (n-C12:0) (2AGPGAT120)
   2-Acyl-sn-glycero-3-phosphoglycerol (n-C12:0) + ATP + Dodecanoate (n-C12:0) => AMP + Phosphatidylglycerol (didodecanoyl, n-C12:0) + Diphosphate  (cytosol)
   Genes: k141_26_68

7. 2-acyl-glycerophospho-glycerol acyltransferase (n-C14:0) (2AGPGAT140)
   2-Acyl-sn-glycero-3-phosphoglycerol (n-C14:0) + ATP + Tetradecanoate (n-C14:0) => AMP + Phosphatidylglycerol (ditetradecanoyl, n-C14:0) + Diphosphate  (cytosol)
   Genes: k141_26_68

8. 2-acyl-glycerophospho-glycerol acyltransferase (n-C16:0) (2AGPGAT160)
   2-Acyl-sn-glycero-3-phosphoglycerol (n-C16:0) + ATP + Hexadecanoate (n-C16:0) => AMP + Phosphatidylglycerol (dihexadecanoyl, n-C16:0) + Diphosphate  (cytosol)
   Genes: k141_26_68

9. Cardiolipin synthase (n-C16:0) (CLPNS160)
   2 Phosphatidylglycerol (dihexadecanoyl, n-C16:0) <=> Cardiolipin (tetrahexadecanoyl, n-C16:0) + Glycerol  (cytosol)

10. CLS
   CDP-1,2-dihexadecanoylglycerol + Phosphatidylglycerol (dihexadecanoyl, n-C16:0) <=> Cardiolipin (tetrahexadecanoyl, n-C16:0) + CMP + H+  (cytosol)

11. 2-acyl-glycerophospho-glycerol acyltransferase (n-C18:0) (2AGPGAT180)
   2-Acyl-sn-glycero-3-phosphoglycerol (n-C18:0) + ATP + Octadecanoate (n-C18:0) => AMP + Phosphatidylglycerol (dioctadecanoyl, n-C18:0) + Diphosphate  (cytosol)
   Genes: k141_26_68

12. 2-acyl-glycerophospho-glycerol acyltransferase (n-C18:1) (2AGPGAT181)
   2-Acyl-sn-glycero-3-phosphoglycerol (n-C18:1) + ATP + Octadecenoate (n-C18:1) => AMP + Phosphatidylglycerol (dioctadec-11-enoyl, n-C18:1) + Diphosphate  (cytosol)
   Genes: k141_26_68

13. Diacylglycerol kinase (n-C14:0) (DAGK140)
   1,2-Diacyl-sn-glycerol (ditetradecanoyl, n-C14:0) + ATP => ADP + H+ + 1,2-ditetradecanoyl-sn-glycerol 3-phosphate  (cytosol)

14. CDP-diacylglycerol synthetase (n-C14:0) (DASYN140), EC 2.7.7.41
   CTP + H+ + 1,2-ditetradecanoyl-sn-glycerol 3-phosphate => CDP-1,2-ditetradecanoylglycerol + Diphosphate  (cytosol)
   Genes: k141_12_97

15. Phosphatidylglycerol synthase (n-C14:0) (PGSA140)
   CDP-1,2-ditetradecanoylglycerol + Glycerol 3-phosphate => CMP + H+ + Phosphatidylglycerophosphate (ditetradecanoyl, n-C14:0)  (cytosol)
   Genes: k141_11_61 or k141_12_86

16. Diacylglycerol kinase (n-C14:1) (DAGK141)
   1,2-Diacyl-sn-glycerol (ditetradec-7-enoyl, n-C14:1) + ATP => ADP + H+ + 1,2-ditetradec-7-enoyl-sn-glycerol 3-phosphate  (cytosol)

17. CDP-diacylglycerol synthetase (n-C14:1) (DASYN141), EC 2.7.7.41
   CTP + H+ + 1,2-ditetradec-7-enoyl-sn-glycerol 3-phosphate => CDP-1,2-ditetradec-7-enoylglycerol + Diphosphate  (cytosol)
   Genes: k141_12_97

18. Phosphatidylglycerol synthase (n-C14:1) (PGSA141)
   CDP-1,2-ditetradec-7-enoylglycerol + Glycerol 3-phosphate => CMP + H+ + Phosphatidylglycerophosphate (ditetradec-7-enoyl, n-C14:1)  (cytosol)
   Genes: k141_11_61 or k141_12_86

19. Diacylglycerol kinase (n-C16:0) (DAGK160), EC 2.7.1.107
   1,2-Diacyl-sn-glycerol (dihexadecanoyl, n-C16:0) + ATP => ADP + H+ + 1,2-dihexadecanoyl-sn-glycerol 3-phosphate  (cytosol)

20. CDP-diacylglycerol synthetase (n-C16:0) (DASYN160), EC 2.7.7.41
   CTP + H+ + 1,2-dihexadecanoyl-sn-glycerol 3-phosphate => CDP-1,2-dihexadecanoylglycerol + Diphosphate  (cytosol)
   Genes: k141_12_97

21. CDP-Diacylglycerol pyrophostatase (n-C16:0) (CDAPPA160), EC 3.6.1.26
   CDP-1,2-dihexadecanoylglycerol + H2O => CMP + 2 H+ + 1,2-dihexadecanoyl-sn-glycerol 3-phosphate  (cytosol)

22. Phosphatidylglycerol synthase (n-C16:0) (PGSA160), EC 2.7.8.5
   CDP-1,2-dihexadecanoylglycerol + Glycerol 3-phosphate => CMP + H+ + Phosphatidylglycerophosphate (dihexadecanoyl, n-C16:0)  (cytosol)
   Genes: k141_11_61 or k141_12_86

23. Phosphatidylglycerol phosphate phosphatase (n-C16:0) (PGPP160), EC 3.1.3.27
   H2O + Phosphatidylglycerophosphate (dihexadecanoyl, n-C16:0) => Phosphatidylglycerol (dihexadecanoyl, n-C16:0) + Phosphate  (cytosol)
   Genes: k141_4_22

24. Diacylglycerol kinase (n-C16:1) (DAGK161)
   1,2-Diacyl-sn-glycerol (dihexadec-9-enoyl, n-C16:1) + ATP => ADP + H+ + 1,2-dihexadec-9-enoyl-sn-glycerol 3-phosphate  (cytosol)

25. CDP-diacylglycerol synthetase (n-C16:1) (DASYN161), EC 2.7.7.41
   CTP + H+ + 1,2-dihexadec-9-enoyl-sn-glycerol 3-phosphate => CDP-1,2-dihexadec-9-enoylglycerol + Diphosphate  (cytosol)
   Genes: k141_12_97

26. Phosphatidylglycerol synthase (n-C16:1) (PGSA161), EC 2.7.8.5
   CDP-1,2-dihexadec-9-enoylglycerol + Glycerol 3-phosphate => CMP + H+ + Phosphatidylglycerophosphate (dihexadec-9-enoyl, n-C16:1)  (cytosol)
   Genes: k141_11_61 or k141_12_86

27. Diacylglycerol kinase (n-C18:0) (DAGK180)
   1,2-Diacyl-sn-glycerol (dioctadecanoyl, n-C18:0) + ATP => ADP + H+ + 1,2-dioctadecanoyl-sn-glycerol 3-phosphate  (cytosol)

28. CDP-diacylglycerol synthetase (n-C18:0) (DASYN180), EC 2.7.7.41
   CTP + H+ + 1,2-dioctadecanoyl-sn-glycerol 3-phosphate => CDP-1,2-dioctadecanoylglycerol + Diphosphate  (cytosol)
   Genes: k141_12_97

29. Phosphatidylglycerol synthase (n-C18:0) (PGSA180), EC 2.7.8.5
   CDP-1,2-dioctadecanoylglycerol + Glycerol 3-phosphate => CMP + H+ + Phosphatidylglycerophosphate (dioctadecanoyl, n-C18:0)  (cytosol)
   Genes: k141_11_61 or k141_12_86

30. Diacylglycerol kinase (n-C18:1) (DAGK181)
   1,2-Diacyl-sn-glycerol (dioctadec-11-enoyl, n-C18:1) + ATP => ADP + H+ + 1,2-dioctadec-11-enoyl-sn-glycerol 3-phosphate  (cytosol)

31. CDP-diacylglycerol synthetase (n-C18:1) (DASYN181), EC 2.7.7.41
   CTP + H+ + 1,2-dioctadec-11-enoyl-sn-glycerol 3-phosphate => CDP-1,2-dioctadec-11-enoylglycerol + Diphosphate  (cytosol)
   Genes: k141_12_97

32. Phosphatidylglycerol synthase (n-C18:1) (PGSA181), EC 2.7.8.5
   CDP-1,2-dioctadec-11-enoylglycerol + Glycerol 3-phosphate => CMP + H+ + Phosphatidylglycerophosphate (dioctadec-11-enoyl, n-C18:1)  (cytosol)
   Genes: k141_11_61 or k141_12_86

33. Glycerol 3 phosphate dehydrogenase  NAD (G3PD1ir), EC 1.1.1.8, 1.1.1.94
   Dihydroxyacetone phosphate + H+ + NADH <=> Glycerol 3-phosphate + NAD+  (cytosol)
   Genes: k141_21_121

34. Glycerol-3-phosphate acyltransferase (C12:0) (G3PAT120), EC 2.3.1.15
   Dodecanoyl-ACP (n-C12:0ACP) + Glycerol 3-phosphate => 1-dodecanoyl-sn-glycerol 3-phosphate + Acyl carrier protein  (cytosol)

35. 1-tetradecanoyl-sn-glycerol 3-phosphate O-acyltransferase (n-C12:0) (AGPAT120), EC 2.3.1.51
   1-dodecanoyl-sn-glycerol 3-phosphate + Dodecanoyl-ACP (n-C12:0ACP) => Acyl carrier protein + 1,2-didodecanoyl-sn-glycerol 3-phosphate  (cytosol)
   Genes: k141_11_51

36. CDP-diacylglycerol synthetase (n-C12:0) (DASYN120), EC 2.7.7.41
   CTP + H+ + 1,2-didodecanoyl-sn-glycerol 3-phosphate => CDP-1,2-didodecanoylglycerol + Diphosphate  (cytosol)
   Genes: k141_12_97

37. Phosphatidylglycerol synthase (n-C12:0) (PGSA120), EC 2.7.8.5
   CDP-1,2-didodecanoylglycerol + Glycerol 3-phosphate => CMP + H+ + Phosphatidylglycerophosphate (didodecanoyl, n-C12:0)  (cytosol)
   Genes: k141_11_61 or k141_12_86

38. Glycerol-3-phosphate acyltransferase (C14:1) (G3PAT141), EC 2.3.1.15
   Glycerol 3-phosphate + Cis-tetradec-7-enoyl-[acyl-carrier protein] (n-C14:1) => 1-tetradec-7-enoyl-sn-glycerol 3-phosphate + Acyl carrier protein  (cytosol)

39. 1-tetradec-7-enoyl-sn-glycerol 3-phosphate O-acyltransferase (n-C14:1) (AGPAT141), EC 2.3.1.51
   1-tetradec-7-enoyl-sn-glycerol 3-phosphate + Cis-tetradec-7-enoyl-[acyl-carrier protein] (n-C14:1) => Acyl carrier protein + 1,2-ditetradec-7-enoyl-sn-glycerol 3-phosphate  (cytosol)
   Genes: k141_11_51

40. Glycerol-3-phosphate acyltransferase (C16:1) (G3PAT161), EC 2.3.1.15
   Glycerol 3-phosphate + Cis-hexadec-9-enoyl-[acyl-carrier protein] (n-C16:1) => 1-hexadec-9-enoyl-sn-glycerol 3-phosphate + Acyl carrier protein  (cytosol)

41. 1-hexadec-7-enoyl-sn-glycerol 3-phosphate O-acyltransferase (n-C16:1) (AGPAT161), EC 2.3.1.51
   1-hexadec-9-enoyl-sn-glycerol 3-phosphate + Cis-hexadec-9-enoyl-[acyl-carrier protein] (n-C16:1) => Acyl carrier protein + 1,2-dihexadec-9-enoyl-sn-glycerol 3-phosphate  (cytosol)
   Genes: k141_11_51

42. Glycerophosphodiester phosphodiesterase (Glycerophosphocholine) (GPDDA1), EC 3.1.4.2, 3.1.4.46
   Sn-Glycero-3-phosphocholine + H2O => Choline + Glycerol 3-phosphate + H+  (cytosol)
   Genes: k141_21_51

43. Glycerophosphodiester phosphodiesterase (Glycerophosphoethanolamine) (GPDDA2), EC 3.1.4.2, 3.1.4.46
   Sn-Glycero-3-phosphoethanolamine + H2O => Ethanolamine + Glycerol 3-phosphate + H+  (cytosol)
   Genes: k141_21_51

44. Glycerophosphodiester phosphodiesterase (Glycerophosphoinositol) (GPDDA5), EC 3.1.4.44
   Sn-Glycero-3-phospho-1-inositol + H2O => Glycerol 3-phosphate + H+ + Myo-Inositol  (cytosol)
   Genes: k141_21_51

45. Lysophospholipase L2 (2-acylglycerophosphoglycerol, n-C14:1) (LPLIPAL2G141)
   2-Acyl-sn-glycero-3-phosphoglycerol (n-C14:1) + H2O => Glycerophosphoglycerol + H+ + Tetradecenoate (n-C14:1)  (cytosol)

46. Glycerophosphodiester phosphodiesterase (Glycerophosphoglycerol) (GPDDA4), EC 3.1.4.46
   Glycerophosphoglycerol + H2O => Glycerol 3-phosphate + Glycerol + H+  (cytosol)
   Genes: k141_21_51

47. 2-acyl-glycerophospho-ethanolamine acyltransferase (n-C14:1) (2AGPEAT141)
   2-Acyl-sn-glycero-3-phosphoethanolamine (n-C14:1) + ATP + Tetradecenoate (n-C14:1) => AMP + Phosphatidylethanolamine (ditetradec-7-enoyl, n-C14:1) + Diphosphate  (cytosol)
   Genes: k141_26_68

48. 2-acyl-glycerophospho-glycerol acyltransferase (n-C14:1) (2AGPGAT141)
   2-Acyl-sn-glycero-3-phosphoglycerol (n-C14:1) + ATP + Tetradecenoate (n-C14:1) => AMP + Phosphatidylglycerol (ditetradec-7-enoyl, n-C14:1) + Diphosphate  (cytosol)
   Genes: k141_26_68

49. Lysophospholipase L2 (2-acylglycerophosphoglycerol, n-C16:1) (LPLIPAL2G161)
   2-Acyl-sn-glycero-3-phosphoglycerol (n-C16:1) + H2O => Glycerophosphoglycerol + H+ + Hexadecenoate (n-C16:1)  (cytosol)

50. 2-acyl-glycerophospho-ethanolamine acyltransferase (n-C16:1) (2AGPEAT161)
   2-Acyl-sn-glycero-3-phosphoethanolamine (n-C16:1) + ATP + Hexadecenoate (n-C16:1) => AMP + Phosphatidylethanolamine (dihexadec-9enoyl, n-C16:1) + Diphosphate  (cytosol)
   Genes: k141_26_68

51. 2-acyl-glycerophospho-glycerol acyltransferase (n-C16:1) (2AGPGAT161)
   2-Acyl-sn-glycero-3-phosphoglycerol (n-C16:1) + ATP + Hexadecenoate (n-C16:1) => AMP + Phosphatidylglycerol (dihexadec-9-enoyl, n-C16:1) + Diphosphate  (cytosol)
   Genes: k141_26_68

52. Phosphatidate phosphatase (periplasmic, n-C14:1) (PAPA141pp)
   H2O + 1,2-ditetradec-7-enoyl-sn-glycerol 3-phosphate => 1,2-Diacyl-sn-glycerol (ditetradec-7-enoyl, n-C14:1) + Phosphate  (periplasm)

53. Phosphatidate phosphatase (periplasmic, n-C16:0) (PAPA160pp), EC 3.1.3.4
   H2O + 1,2-dihexadecanoyl-sn-glycerol 3-phosphate => 1,2-Diacyl-sn-glycerol (dihexadecanoyl, n-C16:0) + Phosphate  (periplasm)

54. Phosphatidate phosphatase (periplasmic, n-C16:1) (PAPA161pp)
   H2O + 1,2-dihexadec-9-enoyl-sn-glycerol 3-phosphate => 1,2-Diacyl-sn-glycerol (dihexadec-9-enoyl, n-C16:1) + Phosphate  (periplasm)

55. Phosphatidylglycerol phosphate phosphatase (periplasm, n-C14:0) (PGPP120pp), EC 3.1.3.27
   H2O + Phosphatidylglycerophosphate (didodecanoyl, n-C12:0) => Phosphatidylglycerol (didodecanoyl, n-C12:0) + Phosphate  (periplasm)

56. Phospholipase A1 (phosphatidylglycerol, n-C12:0) (periplasm) (PLIPA1G120pp)
   H2O + Phosphatidylglycerol (didodecanoyl, n-C12:0) => 2-Acyl-sn-glycero-3-phosphoglycerol (n-C12:0) + Dodecanoate (n-C12:0) + H+  (periplasm)

57. Phospholipase A2 (phosphatidylglycerol, n-C12:0) (periplasm) (PLIPA2G120pp)
   H2O + Phosphatidylglycerol (didodecanoyl, n-C12:0) => 1-Acyl-sn-glycero-3-phosphoglycerol (n-C12:0) + Dodecanoate (n-C12:0) + H+  (periplasm)

58. Lysophospholipase L1 (2-acylglycerophosphoglycerol, n-C12:0) (periplasm) (LPLIPAL1G120pp)
   1-Acyl-sn-glycero-3-phosphoglycerol (n-C12:0) + H2O => Dodecanoate (n-C12:0) + Glycerophosphoglycerol + H+  (periplasm)

59. Phosphatidylglycerol phosphate phosphatase (periplasm, n-C14:0) (PGPP140pp)
   H2O + Phosphatidylglycerophosphate (ditetradecanoyl, n-C14:0) => Phosphatidylglycerol (ditetradecanoyl, n-C14:0) + Phosphate  (periplasm)

60. Cardiolipin synthase (periplasmic, n-C14:0) (CLPNS140pp)
   2 Phosphatidylglycerol (ditetradecanoyl, n-C14:0) <=> Cardiolipin (tetratetradecanoyl, n-C14:0) + Glycerol  (periplasm)

61. Cardiolipin hydrolase (periplasm, n-C14:0) (CLPNH140pp)
   Cardiolipin (tetratetradecanoyl, n-C14:0) + H2O => H+ + 1,2-ditetradecanoyl-sn-glycerol 3-phosphate + Phosphatidylglycerol (ditetradecanoyl, n-C14:0)  (periplasm)

62. Phosphatidate phosphatase (periplasmic, n-C14:0) (PAPA140pp)
   H2O + 1,2-ditetradecanoyl-sn-glycerol 3-phosphate => 1,2-Diacyl-sn-glycerol (ditetradecanoyl, n-C14:0) + Phosphate  (periplasm)

63. Phospholipase A1 (phosphatidylglycerol, n-C14:0) (periplasm) (PLIPA1G140pp)
   H2O + Phosphatidylglycerol (ditetradecanoyl, n-C14:0) => 2-Acyl-sn-glycero-3-phosphoglycerol (n-C14:0) + H+ + Tetradecanoate (n-C14:0)  (periplasm)

64. Cardiolipin synthase (periplasmic, n-C18:0) (CLPNS180pp)
   2 Phosphatidylglycerol (dioctadecanoyl, n-C18:0) <=> Cardiolipin (tetraoctadecanoyl, n-C18:0) + Glycerol  (periplasm)

65. Cardiolipin hydrolase (periplasm, n-C18:0) (CLPNH180pp)
   Cardiolipin (tetraoctadecanoyl, n-C18:0) + H2O => H+ + 1,2-dioctadecanoyl-sn-glycerol 3-phosphate + Phosphatidylglycerol (dioctadecanoyl, n-C18:0)  (periplasm)

66. Phosphatidate phosphatase (periplasmic, n-C18:0) (PAPA180pp)
   H2O + 1,2-dioctadecanoyl-sn-glycerol 3-phosphate => 1,2-Diacyl-sn-glycerol (dioctadecanoyl, n-C18:0) + Phosphate  (periplasm)

67. Phospholipase A1 (phosphatidylglycerol, n-C18:0) (periplasm) (PLIPA1G180pp)
   H2O + Phosphatidylglycerol (dioctadecanoyl, n-C18:0) => 2-Acyl-sn-glycero-3-phosphoglycerol (n-C18:0) + H+ + Octadecanoate (n-C18:0)  (periplasm)

68. Cardiolipin synthase (periplasmic, n-C18:1) (CLPNS181pp)
   2 Phosphatidylglycerol (dioctadec-11-enoyl, n-C18:1) <=> Cardiolipin (tetraoctadec-11-enoyl, n-C18:1) + Glycerol  (periplasm)

69. Cardiolipin hydrolase (periplasm, n-C18:1) (CLPNH181pp)
   Cardiolipin (tetraoctadec-11-enoyl, n-C18:1) + H2O => H+ + 1,2-dioctadec-11-enoyl-sn-glycerol 3-phosphate + Phosphatidylglycerol (dioctadec-11-enoyl, n-C18:1)  (periplasm)

70. Phosphatidate phosphatase (periplasmic, n-C18:1) (PAPA181pp)
   H2O + 1,2-dioctadec-11-enoyl-sn-glycerol 3-phosphate => 1,2-Diacyl-sn-glycerol (dioctadec-11-enoyl, n-C18:1) + Phosphate  (periplasm)

71. Phospholipase A1 (phosphatidylglycerol, n-C18:1) (periplasm) (PLIPA1G181pp)
   H2O + Phosphatidylglycerol (dioctadec-11-enoyl, n-C18:1) => 2-Acyl-sn-glycero-3-phosphoglycerol (n-C18:1) + H+ + Octadecenoate (n-C18:1)  (periplasm)

72. Phosphatidylglycerol phosphate phosphatase (periplasm, n-C14:1) (PGPP141pp)
   H2O + Phosphatidylglycerophosphate (ditetradec-7-enoyl, n-C14:1) => Phosphatidylglycerol (ditetradec-7-enoyl, n-C14:1) + Phosphate  (periplasm)

73. Phospholipase A1 (phosphatidylglycerol, n-C14:1) (periplasm) (PLIPA1G141pp)
   H2O + Phosphatidylglycerol (ditetradec-7-enoyl, n-C14:1) => 2-Acyl-sn-glycero-3-phosphoglycerol (n-C14:1) + H+ + Tetradecenoate (n-C14:1)  (periplasm)

74. Phosphatidylglycerol phosphate phosphatase (periplasm, n-C16:0) (PGPP160pp), EC 3.1.3.27
   H2O + Phosphatidylglycerophosphate (dihexadecanoyl, n-C16:0) => Phosphatidylglycerol (dihexadecanoyl, n-C16:0) + Phosphate  (periplasm)

75. Phospholipase A1 (phosphatidylglycerol, n-C16:0) (periplasm) (PLIPA1G160pp)
   H2O + Phosphatidylglycerol (dihexadecanoyl, n-C16:0) => 2-Acyl-sn-glycero-3-phosphoglycerol (n-C16:0) + H+ + Hexadecanoate (n-C16:0)  (periplasm)

76. Phosphatidylglycerol phosphate phosphatase (periplasm, n-C16:1) (PGPP161pp), EC 3.1.3.27
   H2O + Phosphatidylglycerophosphate (dihexadec-9-enoyl, n-C16:1) => Phosphatidylglycerol (dihexadec-9-enoyl, n-C16:1) + Phosphate  (periplasm)

77. Phospholipase A1 (phosphatidylglycerol, n-C16:1) (periplasm) (PLIPA1G161pp)
   H2O + Phosphatidylglycerol (dihexadec-9-enoyl, n-C16:1) => 2-Acyl-sn-glycero-3-phosphoglycerol (n-C16:1) + H+ + Hexadecenoate (n-C16:1)  (periplasm)

78. Phosphatidylglycerol phosphate phosphatase (periplasm, n-C18:0) (PGPP180pp), EC 3.1.3.27
   H2O + Phosphatidylglycerophosphate (dioctadecanoyl, n-C18:0) => Phosphatidylglycerol (dioctadecanoyl, n-C18:0) + Phosphate  (periplasm)

79. Phosphatidylglycerol phosphate phosphatase (periplasm, n-C18:1) (PGPP181pp), EC 3.1.3.27
   H2O + Phosphatidylglycerophosphate (dioctadec-11-enoyl, n-C18:1) => Phosphatidylglycerol (dioctadec-11-enoyl, n-C18:1) + Phosphate  (periplasm)

80. Phospholipase A1 (phosphatidylethanolamine, n-C12:0) (periplasm) (PLIPA1E120pp)
   H2O + Phosphatidylethanolamine (didodecanoyl, n-C12:0) => 2-Acyl-sn-glycero-3-phosphoethanolamine (n-C12:0) + Dodecanoate (n-C12:0) + H+  (periplasm)

81. Phospholipase A1 (phosphatidylethanolamine, n-C14:0) (periplasm) (PLIPA1E140pp)
   H2O + Phosphatidylethanolamine (ditetradecanoyl, n-C14:0) => 2-Acyl-sn-glycero-3-phosphoethanolamine (n-C14:0) + H+ + Tetradecanoate (n-C14:0)  (periplasm)

82. Phospholipase A1 (phosphatidylethanolamine, n-C14:1) (periplasm) (PLIPA1E141pp)
   H2O + Phosphatidylethanolamine (ditetradec-7-enoyl, n-C14:1) => 2-Acyl-sn-glycero-3-phosphoethanolamine (n-C14:1) + H+ + Tetradecenoate (n-C14:1)  (periplasm)

83. Phospholipase A1 (phosphatidylethanolamine, n-C16:0) (periplasm) (PLIPA1E160pp), EC 3.1.1.32
   H2O + Phosphatidylethanolamine (dihexadecanoyl, n-C16:0) => 2-Acyl-sn-glycero-3-phosphoethanolamine (n-C16:0) + H+ + Hexadecanoate (n-C16:0)  (periplasm)

84. Phospholipase A1 (phosphatidylethanolamine, n-C16:1) (periplasm) (PLIPA1E161pp)
   H2O + Phosphatidylethanolamine (dihexadec-9enoyl, n-C16:1) => 2-Acyl-sn-glycero-3-phosphoethanolamine (n-C16:1) + H+ + Hexadecenoate (n-C16:1)  (periplasm)

85. Phospholipase A1 (phosphatidylethanolamine, n-C18:0) (periplasm) (PLIPA1E180pp), EC 3.1.1.32
   H2O + Phosphatidylethanolamine (dioctadecanoyl, n-C18:0) => 2-Acyl-sn-glycero-3-phosphoethanolamine (n-C18:0) + H+ + Octadecanoate (n-C18:0)  (periplasm)

86. Phospholipase A1 (phosphatidylethanolamine, n-C18:1) (periplasm) (PLIPA1E181pp)
   H2O + Phosphatidylethanolamine (dioctadec-11-enoyl, n-C18:1) => 2-Acyl-sn-glycero-3-phosphoethanolamine (n-C18:1) + H+ + Octadecenoate (n-C18:1)  (periplasm)

87. Phospholipase A2 (phosphatidate, n-C12:0) (periplasm) (PLIPA2A120pp), EC 3.1.1.4
   H2O + 1,2-didodecanoyl-sn-glycerol 3-phosphate => 1-dodecanoyl-sn-glycerol 3-phosphate + Dodecanoate (n-C12:0) + H+  (periplasm)

88. Lysophospholipase L1 (2-acylglycerophosphotidate, n-C12:0) (periplasm) (LPLIPAL1A120pp), EC 3.1.1.5
   1-dodecanoyl-sn-glycerol 3-phosphate + H2O => Dodecanoate (n-C12:0) + Glycerol 3-phosphate + H+  (periplasm)

Genes: k141_26_68, k141_11_51, k141_12_97, k141_21_121, k141_21_51, k141_4_22, k141_11_61, k141_12_86